Carotenoid biosynthesis in an organism or community that the file does not name
Subsystem of Methylocystis_sp (SergioBordel/ModelsMethanotrophs), a genome-scale metabolic model of an organism or community that the file does not name. It holds 5 reactions and 5 genes.
The model file names no subsystems; reactions are grouped by the subsystem or pathway that their identifiers have in BiGG, VMH, KEGG or MetaCyc, so a group may be only a fragment of its pathway.

1. Geranylgeranyl diphosphate geranylgeranyl diphosphate geranylgeranyltransferase, EC 2.5.1.32, 2.5.1.99
   2 Geranylgeranyl diphosphate -> PPi + H+ + Prephytoene diphosphate  (cytosol_0)
   Genes: 6666666.293523.peg.2204 or 6666666.293523.peg.386 or 6666666.293523.peg.2205 or 6666666.293523.peg.2206

2. prephytoene diphosphate geranylgeranyl diphosphate geranylgeranyltransferase, EC 2.5.1.32
   Prephytoene diphosphate -> PPi + H+ + 15-cis-Phytoene  (cytosol_0)
   Genes: 6666666.293523.peg.2206 or 6666666.293523.peg.2204 or 6666666.293523.peg.386 or 6666666.293523.peg.2205

3. prephytoene diphosphate geranylgeranyl diphosphate geranylgeranyltransferase, EC 2.5.1.32
   Prephytoene diphosphate -> PPi + H+ + Phytoene  (cytosol_0)
   Genes: 6666666.293523.peg.2205 or 6666666.293523.peg.2204 or 6666666.293523.peg.386 or 6666666.293523.peg.2206

4. violaxanthin-neoxanthin isomerase (epoxide-opening), EC 5.3.99.9
   Violaxanthin -> Neoxanthin  (cytosol_0)
   Genes: 6666666.293523.peg.723

5. violaxanthin neoxanthin isomerase epoxide opening, EC 5.3.99.9
   9'-cis-Neoxanthin -> 9-cis-Violaxanthin  (cytosol_0)
   Genes: 6666666.293523.peg.723

Genes: 6666666.293523.peg.2206, 6666666.293523.peg.2204, 6666666.293523.peg.386, 6666666.293523.peg.2205, 6666666.293523.peg.723